Phospholipid Biosynthesis CL(16:1(9Z)/17:0cycw7/19:0cycw7/17:0cycw7) (SMP0121894, PW123202)

Organism: Pseudomonas aeruginosa
Category: Metabolic
Propagated by homology from PW001569

Reactions and transport:
1. Dihydroxyacetone phosphate + Hydrogen Ion + NADPH => NADP + Glycerol 3-phosphate; catalysed by glycerol-3-phosphate dehydrogenase (aerobic); EC 1.1.1.94
2. Palmitoleyl-CoA + Glycerol 3-phosphate => Coenzyme A + LPA(16:1(9Z)/0:0); catalysed by Glycerol-3-phosphate acyltransferase (plsB)
3. LPA(16:1(9Z)/0:0) + acyl-[acp] => a holo-[acyl-carrier protein] + PA(16:1(9Z)/17:0cycw7); EC 2.3.1.51
4. Cytidine triphosphate + Hydrogen Ion + PA(16:1(9Z)/17:0cycw7) => CDP-DG(16:1(9Z)/17:0cycw7) + Pyrophosphate
5. CDP-DG(16:1(9Z)/17:0cycw7) + L-Serine => Cytidine monophosphate + Hydrogen Ion + PS(16:1(9Z)/17:0cycw7)
6. Hydrogen Ion + PS(16:1(9Z)/17:0cycw7) => PE(16:1(9Z)/17:0cycw7) + Carbon dioxide; catalysed by Phosphatidylserine decarboxylase proenzyme (psd)
7. LPA(16:1(9Z)/0:0) + 9,10-Methylenehexadecanoyl-CoA => Coenzyme A + PA(16:1(9Z)/17:0cycw7)
8. acyl-[acp] + Glycerol 3-phosphate => a holo-[acyl-carrier protein] + LPA(16:1(9Z)/0:0); catalysed by Glycerol-3-phosphate acyltransferase (plsB); EC 2.3.1.15
9. CDP-DG(19:0cycw7/17:0cycw7) + Glycerol 3-phosphate => Cytidine monophosphate + Hydrogen Ion + PGP(19:0cycw7/17:0cycw7); EC 2.7.8.5
10. Water + PGP(19:0cycw7/17:0cycw7) => PG(19:0cycw7/17:0cycw7) + Phosphate; catalysed by phosphatidylglycerophosphatase
11. PG(16:1(9Z)/17:0cycw7) + PG(19:0cycw7/17:0cycw7) => Glycerol + CL(16:1(9Z)/17:0cycw7/19:0cycw7/17:0cycw7); catalysed by cardiolipin synthase (clsA); EC 2.7.8.-
12. PE(16:1(9Z)/17:0cycw7) + PG(19:0cycw7/17:0cycw7) => Ethanolamine + CL(16:1(9Z)/17:0cycw7/19:0cycw7/17:0cycw7)

Linked pathways:
Glycolysis and Pyruvate Dehydrogenase (SMP0000807) via Dihydroxyacetone phosphate

Proteins:
Cardiolipin synthase A (clsA, B7V5T6); acyl-[acp]; Phosphatidylserine decarboxylase proenzyme (psd, A6VD70); Glycerol-3-phosphate acyltransferase (plsB, B7V2U0)

Metabolites:
9,10-Methylenehexadecanoyl-CoA; CDP-DG(16:1(9Z)/17:0cycw7); CDP-DG(19:0cycw7/17:0cycw7); CL(16:1(9Z)/17:0cycw7/19:0cycw7/17:0cycw7); Carbon dioxide; Coenzyme A; Cytidine monophosphate; Cytidine triphosphate; Dihydroxyacetone phosphate; Ethanolamine; Glycerol; Glycerol 3-phosphate; Hydrogen Ion; L-Serine; LPA(16:1(9Z)/0:0); NADP; NADPH; PA(16:1(9Z)/17:0cycw7); PE(16:1(9Z)/17:0cycw7); PG(16:1(9Z)/17:0cycw7); PG(19:0cycw7/17:0cycw7); PGP(19:0cycw7/17:0cycw7); PS(16:1(9Z)/17:0cycw7); Palmitoleyl-CoA; Phosphate; Pyrophosphate; Water; a holo-[acyl-carrier protein]

Summary:
Phospholipids are membrane components in P. aeruginosa. All phospholipids contain sn-glycerol-3-phosphate esterified with fatty acids at the sn-1 and sn-2 positions. The reaction starts from a glycerone phosphate (dihydroxyacetone phosphate) produced in glycolysis. The glycerone phosphate is transformed into an sn-glycerol 3-phosphate (glycerol 3 phosphate) by NADPH-driven glycerol-3-phosphate dehydrogenase. sn-Glycerol 3-phosphate is transformed to a 1-acyl-sn-glycerol 3-phosphate (lysophosphatidic acid). This can be achieved by an sn-glycerol-3-phosphate acyltransferase that interacts either with a long-chain acyl-CoA or with an acyl-[acp]. The 1-acyl-sn-glycerol 3-phosphate is transformed into a 1,2-diacyl-sn-glycerol 3-phosphate (phosphatidic acid) through a 1-acylglycerol-3-phosphate O-acyltransferase. This compound is then converted into a CPD-diacylglycerol through a CTP phosphatidate cytididyltransferase. CPD-diacylglycerol can be transformed either into an L-1-phosphatidylserine or an L-1-phosphatidylglycerol-phosphate through a phosphatidylserine synthase or a phosphatidylglycerophosphate synthase, respectively. The L-1-phosphatidylserine transforms into L-1-phosphatidylethanolamine through a phosphatidylserine decarboxylase. On the other hand, L-1-phosphatidylglycerol-phosphate gets transformed into an L-1-phosphatidyl-glycerol through a phosphatidylglycerophosphatase. These 2 products combine to produce a cardiolipin and an ethanolamine. The L-1 phosphatidyl-glycerol can also interact with cardiolipin synthase resulting in a glycerol and a cardiolipin.